One subsystem of MYb174 (Mvgnu/glyclact), a genome-scale metabolic model of an organism or community that the file does not name: 9 reactions and 1 gene.
The model file names no subsystems; reactions are grouped by the subsystem or pathway that their identifiers have in BiGG, VMH, KEGG or MetaCyc, so a group may be only a fragment of its pathway.

- Choline sulfate + H2O => Choline + H+ + Sulfate in the cytosol. CHOLINE-SULFATASE-RXN (EC 3.1.6.6), no gene assigned. Rhea 20820, 20821; KEGG R01028; MetaNetX MNXR96704.
- Creatine cytosol + H2O => Sarcosine + Urea in the cytosol. Creatinase, no gene assigned.
- N,N-Dimethylglycine + H2O + NAD+ <=> Formaldehyde + H+ + NADH + Sarcosine in the cytosol. Dimethylglycine dehydrogenase, encoded by ELFHFFJB_03833.
- L-Carnitine + NAD+ => 3 dehydrocarnitine + H+ + NADH in the cytosol. Carnitine 3 dehydrogenase, no gene assigned.
- 3 dehydrocarnitine + Succinyl-CoA => 3 dehydrocarnitine coenzyme A + Succinate in the cytosol. 3 oxoacid CoA transferase  Succinyl CoA dehydrocarnitine, no gene assigned.
- CoA + 3 dehydrocarnitine coenzyme A <=> Acetyl-CoA + Glycine betaine coenzyme A in the cytosol. Glycine betaine CoA C acetyltransferase, no gene assigned.
- Glycine betaine coenzyme A + H2O => CoA + Glycine betaine + H+ in the cytosol. Glycine betaine CoA thioesterase, no gene assigned.
- Glycine betaine + H2O + O2 => N,N-Dimethylglycine + Formaldehyde + Hydrogen peroxide in the cytosol. Glycine betaine demethylase, no gene assigned.
- Gamma-glutamyl-gamma-butyraldehyde + H2O + NAD+ <=> Gamma-glutamyl-gamma aminobutyric acid + 2 H+ + NADH in the cytosol. Gamma glutamyl gamma aminobutyric acid dehydrogenase, no gene assigned.

Subsystem: Alternate Carbon and Nitrogen source, Amines and Polyamines Metabolism